Amino sugar and nucleotide sugar metabolism in Ehrlichia chaffeensis str. Arkansas
Subsystem of KBase model GCF_000013145.1, a genome-scale metabolic model of Ehrlichia chaffeensis str. Arkansas. It holds 3 reactions.
The model file names no subsystems; reactions are grouped by the subsystem or pathway that their identifiers have in BiGG, VMH, KEGG or MetaCyc, so a group may be only a fragment of its pathway.

1. Acetyl-CoA:D-glucosamine-1-phosphate N-acetyltransferase (rxn03638_c0), EC 2.3.1.157
   Acetyl-CoA + D-Glucosamine1-phosphate → CoA + H+ + N-Acetyl-D-glucosamine1-phosphate  (cytosol)

2. Phosphoenolpyruvate:UDP-N-acetyl-D-glucosamine 1-carboxyvinyl-transferase (rxn00461_c0), EC 2.5.1.7
   UDP-N-acetylglucosamine + Phosphoenolpyruvate → Phosphate + UDP-N-acetylglucosamine enolpyruvate  (cytosol)

3. UDP-N-acetylmuramate:NADP+ oxidoreductase (rxn02285_c0), EC 1.1.1.158, 1.3.1.98
   NADPH + H+ + UDP-N-acetylglucosamine enolpyruvate → NADP + UDP-MurNAc  (cytosol)